One subsystem of SRR9206081.asm1 (Gibbons-Lab/2021_microbiome_course_data), a genome-scale metabolic model of an organism or community that the file does not name: 20 reactions and 7 genes.
The model file names no subsystems; reactions are grouped by the subsystem or pathway that their identifiers have in BiGG, VMH, KEGG or MetaCyc, so a group may be only a fragment of its pathway.

1. DATP:cytidine 5'-phosphotransferase, EC 2.7.1.48
   Cytidine + DATP -> CMP + DADP + H+  (cytosol)
   Genes: k141_23_12
   KEGG R01548; MetaNetX MNXR97172

2. DATP:uridine 5'-phosphotransferase, EC 2.7.1.48
   DATP + Uridine -> DADP + H+ + UMP  (cytosol)
   Genes: k141_23_12
   KEGG R01549; MetaNetX MNXR97177

3. DCMP deaminase, EC 3.5.4.12
   DCMP + H2O + H+ -> DUMP + Ammonium  (cytosol)
   Genes: k141_20_77 or k141_58_38
   Rhea 22924, 22925; KEGG R01663; MetaNetX MNXR97185

4. DGTP:cytidine 5'-phosphotransferase, EC 2.7.1.48
   Cytidine + DGTP -> CMP + DGDP + H+  (cytosol)
   Genes: k141_23_12
   KEGG R02091; MetaNetX MNXR97326

5. DGTP:uridine 5'-phosphotransferase, EC 2.7.1.48
   DGTP + Uridine -> DGDP + H+ + UMP  (cytosol)
   Genes: k141_23_12
   KEGG R01880; MetaNetX MNXR97351

6. Dihydropyrimidinase, EC 3.5.2.2
   5,6-dihydrouracil + H2O -> N-Carbamoyl-beta-alanine + H+  (cytosol)
   Rhea 16121, 16122; KEGG R02269; MetaNetX MNXR97432

7. Beta-ureidopropionase, EC 3.5.1.6
   N-Carbamoyl-beta-alanine + H2O + 2 H+ -> Beta-Alanine + CO2 + Ammonium  (cytosol)
   Genes: k141_110_141
   Rhea 11184, 11185; KEGG R00905; MetaNetX MNXR96347

8. DTTP:cytidine 5'-phosphotransferase, EC 2.7.1.48
   Cytidine + DTTP -> CMP + DTDP + H+  (cytosol)
   Genes: k141_23_12
   KEGG R02096; MetaNetX MNXR97808

9. DTTP:uridine 5'-phosphotransferase, EC 2.7.1.48
   DTTP + Uridine -> DTDP + H+ + UMP  (cytosol)
   Genes: k141_23_12
   KEGG R02097; MetaNetX MNXR97811

10. RNTR3_2
   CTP + Reduced FMN -> DCTP + FMN C17H19N4O9P + H2O  (cytosol)
   Genes: k141_133_39

11. DCTP:cytidine 5'-phosphotransferase, EC 2.7.1.48
   Cytidine + DCTP -> CMP + DCDP + H+  (cytosol)
   Genes: k141_23_12
   KEGG R02371; MetaNetX MNXR97200

12. DCTP:uridine 5'-phosphotransferase, EC 2.7.1.48
   DCTP + Uridine -> DCDP + H+ + UMP  (cytosol)
   Genes: k141_23_12
   KEGG R02327; MetaNetX MNXR97206

13. RNTR4_2
   Reduced FMN + UTP -> DUTP + FMN C17H19N4O9P + H2O  (cytosol)
   Genes: k141_133_39

14. DUTP:cytidine 5'-phosphotransferase, EC 2.7.1.48
   Cytidine + DUTP <-> CMP + DUDP + H+  (cytosol)
   Genes: k141_23_12
   KEGG R02372; MetaNetX MNXR97821

15. DUTP:uridine 5'-phosphotransferase, EC 2.7.1.48
   DUTP + Uridine -> DUDP + H+ + UMP  (cytosol)
   Genes: k141_23_12
   KEGG R02332; MetaNetX MNXR97823

16. UTP:cytidine 5'-phosphotransferase, EC 2.7.1.48
   Cytidine + UTP -> CMP + H+ + UDP  (cytosol)
   Genes: k141_23_12
   KEGG R00516; MetaNetX MNXR105173

17. UTP:uridine 5'-phosphotransferase, EC 2.7.1.48
   Uridine + UTP -> H+ + UDP + UMP  (cytosol)
   Genes: k141_23_12
   KEGG R00967; MetaNetX MNXR105177

18. ITP:cytidine 5'-phosphotransferase, EC 2.7.1.48
   Cytidine + ITP -> CMP + H+ + IDP  (cytosol)
   Genes: k141_23_12 or k141_87_90
   KEGG R00962; MetaNetX MNXR100885

19. Pyruvate kinase(5), EC 2.7.1.40
   H+ + IDP + Phosphoenolpyruvate -> ITP + Pyruvate  (cytosol)
   Genes: k141_125_101
   KEGG R00724; MetaNetX MNXR103374

20. Uridine kinase (ITP:Uridine), EC 2.7.1.48
   ITP + Uridine -> H+ + IDP + UMP  (cytosol)
   Genes: k141_23_12 or k141_87_90
   KEGG R00970; MetaNetX MNXR105164

Genes: k141_110_141, k141_23_12, k141_20_77, k141_58_38, k141_87_90, k141_125_101, k141_133_39

Subsystem: Pyrimidine metabolism